AGORA2 Enterococcus faecalis B4163: Reactions with no subsystem
Organism: Enterococcus faecalis B4163
11 reactions and 10 genes.

- ADP [cytosol] + 4 H+ [extracellular space] + phosphate [cytosol] -> ATP [cytosol] + H2O [cytosol] + 3 H+ [cytosol]. ATP synthase (four protons for one ATP) (EC 3.6.3.14), encoded by SQA_RS17160 and unknown genes and SQA_RS17155 and unknown gene and SQA_RS17165 and unknown gene and SQA_RS17145 and SQA_RS17150.
- 2 H+ [cytosol] + 0.5 O2 [cytosol] + Ubiquinol-8 [cytosol] -> H2O [cytosol] + 2 H+ [extracellular space] + Ubiquinone-8 [cytosol]. cytochrome oxidase bd (ubiquinol-8: 2 protons) (EC 1.10.3.14), encoded by 1157402.3.2384.peg or 1157402.3.2385_17.peg.
- Reduced ferredoxin + NADP+ -> Oxidized ferredoxin + H+ + NADPH in the cytosol. frdo (EC 1.18.1.2), no gene assigned.
- Hydrogen [cytosol] + 2 H+ [cytosol] + Ubiquinone-8 [cytosol] -> 2 H+ [extracellular space] + Ubiquinol-8 [cytosol]. hydrogenase (ubiquinone-8: 2 protons) (EC 1.12.99.6), encoded by unknown genes and SQA_RS14950.
- H+ + NADH + Ubiquinone-8 -> NAD+ + Ubiquinol-8 in the cytosol. NADH dehydrogenase (ubiquinone-8 ) (EC 1.6.5.3), encoded by SQA_RS14920 or SQA_RS20500.
- 2 H+ [cytosol] + Menaquinol 8 [cytosol] + 0.5 O2 [cytosol] -> H2O [cytosol] + 2 H+ [extracellular space] + Menaquinone 8 [cytosol]. cytochrome oxidase bd (menaquinol-8: 2 protons) (EC 1.10.3.12), encoded by 1157402.3.2384.peg or 1157402.3.2385_17.peg.
- H+ + Menaquinone 8 + NADH -> Menaquinol 8 + NAD+ in the cytosol. NADH dehydrogenase (menaquinone-8 & 0 protons) (EC 1.6.5.3), encoded by SQA_RS20500 or SQA_RS14920.
- H+ + Menaquinol 8 + Trimethylamine N-oxide -> H2O + Menaquinone 8 + trimethylamine in the cytosol. Trimethylamine N-oxide reductase (menaquinol 8) (EC 1.6.6.9), no gene assigned.
- 0.0079397 10-Formyltetrahydrofolate + 0.0079397 2-Demethylmenaquinone 8 + 0.0079397 5-Methyltetrahydrofolate + 0.0079397 acyl carrier protein + 0.0018061 Peptidoglycan polymer (n subunits) + 0.0079397 Adenosylcobalamin + 0.0018061 Anteisoheptadecanoyllipoteichoic acid (n=24), linked, unsubstituted + 0.0018061 Anteisoheptadecanoyllipoteichoic acid (n=24), linked, N-acetyl-D-glucosamine + 0.0018061 Anteisoheptadecanoyllipoteichoic acid (n=24), linked, D-alanine substituted + 0.0018061 Anteisoheptadecanoyllipoteichoic acid (n=24), linked, glucose substituted + 0.26756 L-alanine + 0.0079397 S-Adenosyl-L-methionine + 0.1934 L-arginine + 0.14833 L-asparagine + 0.14833 L-aspartate + 41.2914 ATP + 0.0079397 calcium(2+) + 0.0079397 Chloride + 0.0085871 cardiolipin (tetraoctadecanoyl, n-C18:0) + 0.0085871 cardiolipin (14-methyl-hexadecanoyl, anteiso-C17) + 0.0085871 cardiolipin (15-methyl-hexadecanoyl, iso-C17) + 0.0079397 CoA + 0.0079397 Co2+ + 0.026124 CTP + 0.0079397 Cu2+ + 0.056954 L-cysteine + 0.016825 dATP + 0.010052 dCTP + 0.010052 dGTP + DNA replication + 0.016825 dTTP + 0.0079397 FAD + 0.0079397 Fe2+ + 0.0079397 Fe3+ + 0.261 L-glutamine + 0.261 L-glutamate + 0.40933 Glycine + 0.0018061 glycerol teichoic acid (n=45), linked, unsubstituted + 0.0018061 glycerol teichoic acid (n=45), linked, D-ala substituted + 0.0018061 glycerol teichoic acid (n=45), linked, glucose substituted + 0.0079397 Reduced glutathione + 0.042403 GTP + 41.257 H+ + 0.081948 L-histidine + 0.0018061 Isoheptadecanoyllipoteichoic acid (n=24), linked, unsubstituted + 0.0018061 Isoheptadecanoyllipoteichoic acid (n=24), linked, N-acetyl-D-glucosamine + 0.0018061 Isoheptadecanoyllipoteichoic acid (n=24), linked, D-alanine substituted + 0.0018061 Isoheptadecanoyllipoteichoic acid (n=24), linked, glucose substituted + 0.27043 L-isoleucine + 0.0079397 potassium + 0.34746 L-leucine + 0.3237 L-lysine + 0.1135 L-methionine + 0.0079397 magnesium + 0.0079397 Mn2+ + 0.0079397 Menaquinone 8 + 0.0079397 NAD+ + 0.0079397 NADP+ + 0.0085871 phosphatidylethanolamine (dioctadecanoyl, n-C18:0) + 0.0085871 Phosphatidylethanolamine (14-methyl-hexadecanoyl, anteiso-C17) + 0.0085871 Phosphatidylethanolamine (15-methyl-hexadecanoyl, iso-C17) + 0.0085871 Phosphatidylglycerol (dioctadecanoyl, n-C18:0) + 0.0085871 Phosphatidylglycerol (14-methyl-hexadecanoyl, anteiso-C17) + 0.0085871 Phosphatidylglycerol (15-methyl-hexadecanoyl, iso-C17) + 0.17619 L-phenylalanine + 0.0079397 Protoheme + 0.16103 L-proline + Protein biosynthesis + 0.0079397 Putrescine + 0.0079397 Pyridoxal 5-phosphate + 0.0079397 Ubiquinone-8 + 0.0079397 Riboflavin + RNA transcription + 0.21675 L-serine + 0.0079397 Siroheme + 0.0079397 sulfate + 0.0079397 Spermidine + 0.0018061 Stearoyllipoteichoic acid (n=24), linked, unsubstituted + 0.0018061 Stearoyllipoteichoic acid (n=24), linked, N-acetyl-D-glucosamine + 0.0018061 Stearoyllipoteichoic acid (n=24), linked, D-alanine substituted + 0.0018061 Stearoyllipoteichoic acid (n=24), linked, glucose substituted + 0.0018061 minor teichoic acid (acetylgalactosamine glucose phosphate, n=30) + 0.0079397 5,6,7,8-Tetrahydrofolate + 0.0079397 Thiamine diphosphate + 0.18684 L-threonine + 0.054496 L-tryptophan + 0.11104 L-tyrosine + 0.0018061 Undecaprenyl diphosphate + 0.028225 UTP + 0.30772 L-valine + 0.0079397 Zinc -> 0.0072242 Peptidoglycan polymer (n-1 subunits) + 41.257 ADP + 0.0079397 apoprotein + Produced biomass + 0.0079397 Cobinamide + 0.0079397 5,6-Dimethylbenzimidazole + 45.354 H2O + 41.2491 phosphate + 0.1849 Diphosphate in the cytosol. bio1, no gene assigned.
- 2-Demethylmenaquinone 8 + H+ + NADH -> 2-Demethylmenaquinol 8 + NAD+ in the cytosol. NADH dehydrogenase (demethylmenaquinone-8 & 0 protons) (EC 1.6.5.3), encoded by SQA_RS14920 or SQA_RS20500.
- 2-Demethylmenaquinol 8 + H+ + Trimethylamine N-oxide -> 2-Demethylmenaquinone 8 + H2O + trimethylamine in the cytosol. Trimethylamine N-oxide reductase (demethylmenaquinol 8) (EC 1.6.6.9), no gene assigned.